Pathway: Propanoate metabolism - Methanosarcina sp. WWM596
KEGG pathway meq00640
Organism: Methanosarcina sp. WWM596 (Prokaryotes > Archaea > Methanobacteriota > Methanosarcina)
Projected from a reference pathway through KEGG orthologs, so not all of it need apply to this organism.
Class: Metabolism > Carbohydrate metabolism

Reactions:
  (Z)-But-2-ene-1,2,3-tricarboxylate <=> (2S,3R)-3-Hydroxybutane-1,2,3-tricarboxylate. (2S,3R)-3-Hydroxybutane-1,2,3-tricarboxylate <=> (Z)-But-2-ene-1,2,3-tricarboxylate + H2O (R04425, EC 4.2.1.99). Catalysed by aconitate hydratase A / 2-methylisocitrate dehydratase: MSWHS_0174.
  Propanoyl-CoA <=> Propionyladenylate. Propionyladenylate + CoA <=> AMP + Propanoyl-CoA (R00926, EC 6.2.1.1). Catalysed by acetyl-CoA synthetase: MSWHS_1390.
  Propionyladenylate <=> Propanoate. ATP + Propanoate <=> Diphosphate + Propionyladenylate (R01354, EC 6.2.1.1). Catalysed by acetyl-CoA synthetase: MSWHS_1390.
  Propanoate <=> Propanoyl-CoA. ATP + Propanoate + CoA <=> ADP + Orthophosphate + Propanoyl-CoA (R00920, EC 6.2.1.13). Catalysed by acetate---CoA ligase (ADP-forming) subunit alpha: MSWHS_0962; acetate---CoA ligase (ADP-forming) subunit beta: MSWHS_2702.
  Propanoyl-CoA => 2-Oxobutanoate. 2 Oxidized ferredoxin + 2-Oxobutanoate + CoA <=> 2 Reduced ferredoxin + Propanoyl-CoA + CO2 + 2 H+ (R01199, EC 1.2.7.1). Catalysed by pyruvate ferredoxin oxidoreductase alpha subunit: MSWHS_3382; pyruvate ferredoxin oxidoreductase beta subunit: MSWHS_3383; pyruvate ferredoxin oxidoreductase delta subunit: MSWHS_3381; pyruvate ferredoxin oxidoreductase gamma subunit: MSWHS_3380.
  Propanoyl phosphate <=> Propanoyl-CoA. Propanoyl-CoA + Orthophosphate <=> Propanoyl phosphate + CoA (R00921, EC 2.3.1.8). Catalysed by phosphate acetyltransferase: MSWHS_2700.
  Propanoate <=> Propanoyl phosphate. ATP + Propanoate <=> ADP + Propanoyl phosphate (R01353, EC 2.7.2.1). Catalysed by acetate kinase: MSWHS_2701.
  beta-Alanine <=> 3-Oxopropanoate. beta-Alanine + 2-Oxoglutarate <=> 3-Oxopropanoate + L-Glutamate (R00908, EC 2.6.1.19). Catalysed by 4-aminobutyrate aminotransferase: MSWHS_1829.

Compounds on the reference map, across all species:
Acetyl-CoA; Succinate; Thiamin diphosphate; Malonyl-CoA; Succinyl-CoA; beta-Alanine; Propanoyl-CoA; 2-Oxobutanoate; Glycerone phosphate; Propanoate; (S)-Lactate; 3-Oxopropanoate; (S)-Lactaldehyde; Propanal; Acrylic acid; Methylglyoxal; Propane-1,2-diol; (S)-Methylmalonyl-CoA; Propynoate; Lactoyl-CoA; Propenoyl-CoA; 3-Hydroxypropanoate; (R)-Methylmalonyl-CoA; Methylmalonate; 2-Methylcitrate; beta-Alanyl-CoA; Propanoyl phosphate; (Z)-But-2-ene-1,2,3-tricarboxylate; (2S,3R)-3-Hydroxybutane-1,2,3-tricarboxylate; Hydroxyacetone; 3-Hydroxypropionyl-CoA; Propane-1-ol; Propionyladenylate; 2-Hydroxybutanoic acid; 3-Oxopropionyl-CoA; (S)-Methylmalonate semialdehyde; Enzyme N6-(lipoyl)lysine; Enzyme N6-(dihydrolipoyl)lysine; 2-(alpha-Hydroxypropyl)thiamine diphosphate; Enzyme N6-(S-propyldihydrolipoyl)lysine; 2-Methyl-trans-aconitate

Related pathways:
  Glycolysis / Gluconeogenesis; Citrate cycle (TCA cycle); Glycine, serine and threonine metabolism; Cysteine and methionine metabolism; Valine, leucine and isoleucine degradation; beta-Alanine metabolism; Pyruvate metabolism; C5-Branched dibasic acid metabolism; Pantothenate and CoA biosynthesis
